Cell Envelope Biosynthesis in Escherichia coli str. K-12 substr. MG1655
Subsystem of m9-EX_sbt__D_e:10.0-EX_arg__L_e:10.0Context_Model (extrevaro/e-merlin), a genome-scale metabolic model of Escherichia coli str. K-12 substr. MG1655. It holds 58 reactions and 36 genes.
The model file names no subsystems; reactions are grouped by the subsystem or pathway that their identifiers have in BiGG, VMH, KEGG or MetaCyc, so a group may be only a fragment of its pathway.

1. 3-hydroxyacyl-[acyl-carrier-protein] dehydratase (n-C10:0), EC 2.3.1.-, 2.3.1.85, 2.3.1.86
   (R)-3-Hydroxydecanoyl-[acyl-carrier protein] => H2O + Trans-Dec-2-enoyl-[acyl-carrier protein]  (cytosol)
   Genes: fabZ [b0180] or fabA [b0954]

2. Trans-2-decenoyl-ACP isomerase
   Trans-Dec-2-enoyl-[acyl-carrier protein] <=> Cis-dec-3-enoyl-[acyl-carrier protein] (n-C10:1)  (cytosol)
   Genes: fabA [b0954]

3. 3-hydroxyacyl-[acyl-carrier-protein] dehydratase (n-C12:0), EC 2.3.1.-, 2.3.1.85, 2.3.1.86
   (R)-3-Hydroxydodecanoyl-[acyl-carrier protein] => H2O + Trans-Dodec-2-enoyl-[acyl-carrier protein]  (cytosol)
   Genes: fabZ [b0180] or fabA [b0954]

4. 3-hydroxyacyl-[acyl-carrier-protein] dehydratase (n-C12:1), EC 4.2.1.61
   (R)-3-hydroxy-cis-dodec-5-enoyl-[acyl-carrier protein] => H2O + Trans-3-cis-5-dodecenoyl-[acyl-carrier protein]  (cytosol)
   Genes: fabZ [b0180] or fabA [b0954]

5. 3-hydroxyacyl-[acyl-carrier-protein] dehydratase (n-C14:1), EC 4.2.1.61
   (R)-3-hydroxy-cis-myristol-7-eoyl-[acyl-carrier protein] => H2O + Trans-3-cis-7-myristoleoyl-[acyl-carrier protein]  (cytosol)
   Genes: fabZ [b0180] or fabA [b0954]

6. 3-hydroxyacyl-[acyl-carrier-protein] dehydratase (n-C16:0), EC 2.3.1.-, 2.3.1.85, 2.3.1.86
   R-3-hydroxypalmitoyl-[acyl-carrier protein] => H2O + Trans-Hexadec-2-enoyl-[acyl-carrier protein]  (cytosol)
   Genes: fabZ [b0180] or fabA [b0954]

7. 3-hydroxyacyl-[acyl-carrier-protein] dehydratase (n-C16:1), EC 4.2.1.61
   (R)-3-hydroxy-cis-palm-9-eoyl-[acyl-carrier protein] => H2O + Trans-3-cis-9-palmitoleoyl-[acyl-carrier protein]  (cytosol)
   Genes: fabZ [b0180] or fabA [b0954]

8. 3-hydroxyacyl-[acyl-carrier-protein] dehydratase (n-C18:0), EC 2.3.1.-, 4.2.1.-, 4.2.1.61
   (R)-3-Hydroxyoctadecanoyl-[acyl-carrier protein] => H2O + Trans-octadec-2-enoyl-[acyl-carrier protein]  (cytosol)
   Genes: fabZ [b0180] or fabA [b0954]

9. 3-hydroxyacyl-[acyl-carrier-protein] dehydratase (n-C18:1), EC 4.2.1.61
   (R)-3-hydroxy-cis-vacc-11-enoyl-[acyl-carrier protein] => H2O + Trans-3-cis-11-vacceoyl-[acyl-carrier protein]  (cytosol)
   Genes: fabZ [b0180] or fabA [b0954]

10. 3-hydroxyacyl-[acyl-carrier-protein] dehydratase (n-C4:0), EC 4.2.1.58
   (3R)-3-Hydroxyacyl-[acyl-carrier protein] => But-2-enoyl-[acyl-carrier protein] + H2O  (cytosol)
   Genes: fabZ [b0180] or fabA [b0954]

11. 3-hydroxyacyl-[acyl-carrier-protein] dehydratase (n-C6:0), EC 2.3.1.-, 2.3.1.85, 2.3.1.86
   (R)-3-Hydroxyhexanoyl-[acyl-carrier protein] => H2O + Trans-Hex-2-enoyl-[acyl-carrier protein]  (cytosol)
   Genes: fabZ [b0180] or fabA [b0954]

12. 3-hydroxyacyl-[acyl-carrier-protein] dehydratase (n-C8:0), EC 2.3.1.-, 2.3.1.85, 2.3.1.86
   (R)-3-Hydroxyoctanoyl-[acyl-carrier protein] => H2O + Trans-Oct-2-enoyl-[acyl-carrier protein]  (cytosol)
   Genes: fabZ [b0180] or fabA [b0954]

13. D-alanine-D-alanine ligase (reversible), EC 6.3.2.4
   2 D-Alanine + ATP C10H12N5O13P3 <=> ADP C10H12N5O10P2 + D-Alanyl-D-alanine + H+ + Phosphate  (cytosol)
   Genes: ddlB [b0092] or ddlA [b0381]

14. UDP-N-acetylmuramoyl-L-alanyl-D-glutamyl-meso-2,6-diaminopimeloyl-D-alanyl-D-alanine synthetase, EC 6.3.2.10
   D-Alanyl-D-alanine + ATP C10H12N5O13P3 + UDP-N-acetylmuramoyl-L-alanyl-D-gamma-glutamyl-meso-2,6-diaminopimelate => ADP C10H12N5O10P2 + H+ + Phosphate + UDP-N-acetylmuramoyl-L-alanyl-D-glutamyl-meso-2,6-diaminopimeloyl-D-alanyl-D-alanine  (cytosol)
   Genes: murF [b0086]

15. Phospho-N-acetylmuramoyl-pentapeptide-transferase (meso-2,6-diaminopimelate), EC 2.7.8.13
   Undecaprenyl phosphate + UDP-N-acetylmuramoyl-L-alanyl-D-glutamyl-meso-2,6-diaminopimeloyl-D-alanyl-D-alanine => Undecaprenyl-diphospho-N-acetylmuramoyl-L-alanyl-D-glutamyl-meso-2,6-diaminopimeloyl-D-alanyl-D-alanine + UMP C9H11N2O9P  (cytosol)
   Genes: mraY [b0087]

16. UDP-N-acetylglucosamine-N-acetylmuramyl-(pentapeptide)pyrophosphoryl-undecaprenol N-acetylglucosamine transferase, EC 2.4.1.227
   UDP-N-acetyl-D-glucosamine + Undecaprenyl-diphospho-N-acetylmuramoyl-L-alanyl-D-glutamyl-meso-2,6-diaminopimeloyl-D-alanyl-D-alanine => H+ + Undecaprenyl-diphospho-N-acetylmuramoyl-(N-acetylglucosamine)-L-ala-D-glu-meso-2,6-diaminopimeloyl-D-ala-D-ala + UDP C9H11N2O12P2  (cytosol)
   Genes: murG [b0090]

17. Glucosamine-1-phosphate N-acetyltransferase, EC 2.3.1.157, 2.3.1.4
   Acetyl-CoA + D-Glucosamine 1-phosphate => N-Acetyl-D-glucosamine 1-phosphate + CoA + H+  (cytosol)
   Genes: glmU [b3730]

18. UDP-N-acetylglucosamine diphosphorylase, EC 2.7.7.23
   N-Acetyl-D-glucosamine 1-phosphate + H+ + UTP C9H11N2O15P3 => Diphosphate + UDP-N-acetyl-D-glucosamine  (cytosol)
   Genes: glmU [b3730]

19. UDP-N-acetylglucosamine 1-carboxyvinyltransferase, EC 2.5.1.7
   Phosphoenolpyruvate + UDP-N-acetyl-D-glucosamine => Phosphate + UDP-N-acetyl-3-O-(1-carboxyvinyl)-D-glucosamine  (cytosol)
   Genes: murA [b3189]

20. UDP-N-acetylenolpyruvoylglucosamine reductase, EC 1.3.1.98
   H+ + NADPH + UDP-N-acetyl-3-O-(1-carboxyvinyl)-D-glucosamine => NADP+ + UDP-N-acetylmuramate  (cytosol)
   Genes: murB [b3972]

21. UDP-N-acetylmuramoyl-L-alanine synthetase, EC 6.3.2.8
   L-Alanine + ATP C10H12N5O13P3 + UDP-N-acetylmuramate => ADP C10H12N5O10P2 + H+ + Phosphate + UDP-N-acetylmuramoyl-L-alanine  (cytosol)
   Genes: murC [b0091]

22. UDP-N-acetylmuramoyl-L-alanyl-D-glutamate synthetase, EC 6.3.2.9
   ATP C10H12N5O13P3 + D-Glutamate + UDP-N-acetylmuramoyl-L-alanine => ADP C10H12N5O10P2 + H+ + Phosphate + UDP-N-acetylmuramoyl-L-alanyl-D-glutamate  (cytosol)
   Genes: murD [b0088]

23. UDP-N-acetylmuramoyl-L-alanyl-D-glutamyl-meso-2,6-diaminopimelate synthetase, EC 6.3.2.13
   Meso-2,6-Diaminoheptanedioate + ATP C10H12N5O13P3 + UDP-N-acetylmuramoyl-L-alanyl-D-glutamate => ADP C10H12N5O10P2 + H+ + Phosphate + UDP-N-acetylmuramoyl-L-alanyl-D-gamma-glutamyl-meso-2,6-diaminopimelate  (cytosol)
   Genes: murE [b0085]

24. Fatty-acid-CoA ligase (decanoate transport via vectoral Co-A coupling)
   ATP C10H12N5O13P3 [cytosol] + CoA [cytosol] + Decanoate (n-C10:0) [periplasm] + H+ [periplasm] => AMP C10H12N5O7P [cytosol] + Decanoyl-CoA (n-C10:0CoA) [cytosol] + H+ [cytosol] + Diphosphate [cytosol]
   Genes: fadK [b1701] or fadD [b1805]

25. Fatty-acid-CoA ligase (dodecanoate transport via vectoral Co-A coupling)
   ATP C10H12N5O13P3 [cytosol] + CoA [cytosol] + Dodecanoate (n-C12:0) [periplasm] + H+ [periplasm] => AMP C10H12N5O7P [cytosol] + Dodecanoyl-CoA (n-C12:0CoA) [cytosol] + H+ [cytosol] + Diphosphate [cytosol]
   Genes: fadK [b1701] or fadD [b1805]

26. Fatty-acid-CoA thioesterase (dodecanoate), EC 3.1.2.2
   Dodecanoyl-CoA (n-C12:0CoA) + H2O => Dodecanoate (n-C12:0) + CoA + H+  (cytosol)
   Genes: tesB [b0452]

27. Acyl-[acyl-carrier-protein] synthetase  (n-C12:0), EC 6.2.1.
   Acyl carrier protein + ATP C10H12N5O13P3 + Dodecanoate (n-C12:0) => AMP C10H12N5O7P + Dodecanoyl-ACP (n-C12:0ACP) + Diphosphate  (cytosol)
   Genes: acpP [b1094] and aas [b2836]

28. 3-oxoacyl-[acyl-carrier-protein] synthase (n-C14:0), EC 2.3.1.86
   Dodecanoyl-ACP (n-C12:0ACP) + Malonyl-[acyl-carrier protein] + H+ => Acyl carrier protein + 3-Oxotetradecanoyl-[acyl-carrier protein] + CO2  (cytosol)
   Genes: fabF [b1095] or fabB [b2323]

29. 3-oxoacyl-[acyl-carrier-protein] reductase (n-C14:0), EC 1.1.1.100, 2.3.1.-, 2.3.1.85
   3-Oxotetradecanoyl-[acyl-carrier protein] + H+ + NADPH <=> (R)-3-Hydroxytetradecanoyl-[acyl-carrier protein] + NADP+  (cytosol)
   Genes: fabG [b1093]

30. 3-hydroxyacyl-[acyl-carrier-protein] dehydratase (n-C14:0), EC 2.3.1.-, 2.3.1.85, 2.3.1.86
   (R)-3-Hydroxytetradecanoyl-[acyl-carrier protein] => H2O + Trans-Tetradec-2-enoyl-[acyl-carrier protein]  (cytosol)
   Genes: fabZ [b0180] or fabA [b0954]

31. Acyl-[acyl-carrier-protein] synthetase (n-C14:0), EC 6.2.1.20
   Acyl carrier protein + ATP C10H12N5O13P3 + Tetradecanoate (n-C14:0) => AMP C10H12N5O7P + Myristoyl-ACP (n-C14:0ACP) + Diphosphate  (cytosol)
   Genes: acpP [b1094] and aas [b2836]

32. Acyl-[acyl-carrier-protein] synthetase  (n-C16:0), EC 6.2.1.20
   Acyl carrier protein + ATP C10H12N5O13P3 + Hexadecanoate (n-C16:0) => AMP C10H12N5O7P + Palmitoyl-ACP (n-C16:0ACP) + Diphosphate  (cytosol)
   Genes: acpP [b1094] and aas [b2836]

33. Acyl-[acyl-carrier-protein] synthetase  (n-C16:1)
   Acyl carrier protein + ATP C10H12N5O13P3 + Hexadecenoate (n-C16:1) => AMP C10H12N5O7P + Cis-hexadec-9-enoyl-[acyl-carrier protein] (n-C16:1) + Diphosphate  (cytosol)
   Genes: acpP [b1094] and aas [b2836]

34. Acyl-[acyl-carrier-protein] synthetase  (n-C18:1)
   Acyl carrier protein + ATP C10H12N5O13P3 + Octadecenoate (n-C18:1) => AMP C10H12N5O7P + Cis-octadec-11-enoyl-[acyl-carrier protein] (n-C18:1) + Diphosphate  (cytosol)
   Genes: acpP [b1094] and aas [b2836]

35. Fatty-acid-CoA ligase (tetradecanoate transport via vectoral Co-A coupling)
   ATP C10H12N5O13P3 [cytosol] + CoA [cytosol] + H+ [periplasm] + Tetradecanoate (n-C14:0) [periplasm] => AMP C10H12N5O7P [cytosol] + H+ [cytosol] + Diphosphate [cytosol] + Tetradecanoyl-CoA (n-C14:0CoA) [cytosol]
   Genes: fadK [b1701] or fadD [b1805]

36. Fatty-acid-CoA thioesterase (tetradecanoate), EC 3.1.2.2
   H2O + Tetradecanoyl-CoA (n-C14:0CoA) => CoA + H+ + Tetradecanoate (n-C14:0)  (cytosol)
   Genes: tesB [b0452]

37. Glucose-1-phosphate thymidylyltransferase, EC 2.7.7.24
   D-Glucose 1-phosphate + DTTP C10H13N2O14P3 + H+ => DTDPglucose + Diphosphate  (cytosol)
   Genes: rfbA [b2039] or rffH [b3789]

38. DTDPglucose 4,6-dehydratase, EC 4.2.1.46
   DTDPglucose => DTDP-4-dehydro-6-deoxy-D-glucose + H2O  (cytosol)
   Genes: rfbB [b2041] or rffG [b3788]

39. DTDP-4-dehydrorhamnose 3,5-epimerase, EC 5.1.3.13
   DTDP-4-dehydro-6-deoxy-D-glucose => DTDP-4-dehydro-6-deoxy-L-mannose  (cytosol)
   Genes: rfbC [b2038]

40. DTDP-4-dehydrorhamnose reductase, EC 1.1.1.133
   DTDP-4-dehydro-6-deoxy-L-mannose + H+ + NADPH => DTDP-L-rhamnose + NADP+  (cytosol)
   Genes: rfbD [b2040]

41. Fatty-acid-CoA ligase (tetradecenoate transport via vectoral Co-A coupling)
   ATP C10H12N5O13P3 [cytosol] + CoA [cytosol] + H+ [periplasm] + Tetradecenoate (n-C14:1) [periplasm] => AMP C10H12N5O7P [cytosol] + H+ [cytosol] + Diphosphate [cytosol] + Tetradecenoyl-CoA (n-C14:1CoA) [cytosol]
   Genes: fadK [b1701] or fadD [b1805]

42. Fatty-acid-CoA ligase (hexadecanoate transport via vectoral Co-A coupling)
   ATP C10H12N5O13P3 [cytosol] + CoA [cytosol] + H+ [periplasm] + Hexadecanoate (n-C16:0) [periplasm] => AMP C10H12N5O7P [cytosol] + H+ [cytosol] + Palmitoyl-CoA (n-C16:0CoA) [cytosol] + Diphosphate [cytosol]
   Genes: fadK [b1701] or fadD [b1805]

43. Fatty-acid-CoA thioesterase (hexadecanoate), EC 3.1.2.2, 3.1.2.22
   H2O + Palmitoyl-CoA (n-C16:0CoA) => CoA + H+ + Hexadecanoate (n-C16:0)  (cytosol)
   Genes: tesB [b0452]

44. Fatty-acid-CoA ligase (hexadecenoate transport via vectoral Co-A coupling)
   ATP C10H12N5O13P3 [cytosol] + CoA [cytosol] + H+ [periplasm] + Hexadecenoate (n-C16:1) [periplasm] => AMP C10H12N5O7P [cytosol] + H+ [cytosol] + Hexadecenoyl-CoA (n-C16:1CoA) [cytosol] + Diphosphate [cytosol]
   Genes: fadK [b1701] or fadD [b1805]

45. Fatty-acid-CoA thioesterase (hexadecenoate)
   H2O + Hexadecenoyl-CoA (n-C16:1CoA) => CoA + H+ + Hexadecenoate (n-C16:1)  (cytosol)
   Genes: tesB [b0452]

46. Fatty-acid-CoA ligase (octadecanoate transport via vectoral Co-A coupling)
   ATP C10H12N5O13P3 [cytosol] + CoA [cytosol] + H+ [periplasm] + Octadecanoate (n-C18:0) [periplasm] => AMP C10H12N5O7P [cytosol] + H+ [cytosol] + Diphosphate [cytosol] + Stearoyl-CoA (n-C18:0CoA) [cytosol]
   Genes: fadK [b1701] or fadD [b1805]

47. Fatty-acid-CoA ligase (octadecenoate transport via vectoral Co-A coupling)
   ATP C10H12N5O13P3 [cytosol] + CoA [cytosol] + H+ [periplasm] + Octadecenoate (n-C18:1) [periplasm] => AMP C10H12N5O7P [cytosol] + Octadecenoyl-CoA (n-C18:1CoA) [cytosol] + H+ [cytosol] + Diphosphate [cytosol]
   Genes: fadK [b1701] or fadD [b1805]

48. Fatty-acid-CoA thioesterase (octadecenoate)
   Octadecenoyl-CoA (n-C18:1CoA) + H2O => CoA + Octadecenoate (n-C18:1) + H+  (cytosol)
   Genes: tesB [b0452]

49. Fatty-acid-CoA ligase (hexanoate transport via vectoral Co-A coupling)
   ATP C10H12N5O13P3 [cytosol] + CoA [cytosol] + H+ [periplasm] + Hexanoate (n-C6:0) [periplasm] => AMP C10H12N5O7P [cytosol] + H+ [cytosol] + Hexanoyl-CoA (n-C6:0CoA) [cytosol] + Diphosphate [cytosol]
   Genes: fadK [b1701] or fadD [b1805]

50. Fatty-acid-CoA ligase (octanoate transport via vectoral Co-A coupling)
   ATP C10H12N5O13P3 [cytosol] + CoA [cytosol] + H+ [periplasm] + Octanoate (n-C8:0) [periplasm] => AMP C10H12N5O7P [cytosol] + H+ [cytosol] + Octanoyl-CoA (n-C8:0CoA) [cytosol] + Diphosphate [cytosol]
   Genes: fadK [b1701] or fadD [b1805]

51. Fatty-acid-CoA thioesterase (octanoate)
   H2O + Octanoyl-CoA (n-C8:0CoA) => CoA + Octanoate (n-C8:0) + H+  (cytosol)
   Genes: tesB [b0452]

52. UTP-glucose-1-phosphate uridylyltransferase (irreversible), EC 2.7.7.64, 2.7.7.9
   D-Glucose 1-phosphate + H+ + UTP C9H11N2O15P3 => Diphosphate + UDPglucose  (cytosol)
   Genes: galU [b1236]

53. Glutamate racemase, EC 5.1.1.3
   D-Glutamate <=> L-Glutamate  (cytosol)
   Genes: murI [b3967]

54. Glutamine-fructose-6-phosphate transaminase, EC 2.6.1.16
   D-Fructose 6-phosphate + L-Glutamine => D-Glucosamine 6-phosphate + L-Glutamate  (cytosol)
   Genes: glmS [b3729]

55. Phosphoglucosamine mutase, EC 5.4.2.10
   D-Glucosamine 1-phosphate <=> D-Glucosamine 6-phosphate  (cytosol)
   Genes: glmM [b3176]

56. Mannose-1-phosphate guanylyltransferase (GDP), EC 2.7.7.22
   GDP C10H12N5O11P2 + H+ + D-Mannose 1-phosphate => GDP-D-mannose + Phosphate  (cytosol)
   Genes: cpsB [b2049]

57. GDP-D-mannose dehydratase, EC 4.2.1.47
   GDP-D-mannose => GDP-4-dehydro-6-deoxy-D-mannose + H2O  (cytosol)
   Genes: gmd [b2053]

58. Undecaprenyl-diphosphatase
   H2O + Undecaprenyl diphosphate => H+ + Phosphate + Undecaprenyl phosphate  (cytosol)
   Genes: ybjG [b0841] or pgpB [b1278] or bacA [b3057]